Alanine, aspartate and glutamate metabolism in an organism or community that the file does not name
Subsystem of workspaceFinalTests12thSep (franciscozorrilla/Chalmers-iGEM2018), a genome-scale metabolic model of an organism or community that the file does not name. It holds 32 reactions and 40 genes.

- 1-pyrroline-5-carboxylate + 2 H2O + NAD+ → glutamate + H+ + NADH in the system. HMR_3822 (EC 1.5.1.12), encoded by ALDH4A1.
- AKG + H+ + NADH + NH3 ⇌ glutamate + H2O + NAD+ in the system. HMR_3802 (EC 1.4.1.3), encoded by GLUD1 or GLUD2.
- AKG + H+ + NADPH + NH3 ⇌ glutamate + H2O + NADP+ in the system. HMR_3804 (EC 1.4.1.3), encoded by GLUD1 or GLUD2.
- AKG + aspartate ⇌ glutamate + OAA in the system. HMR_3827 (EC 2.6.1.1), encoded by GOT1 or GOT1L1 or GOT2.
- ATP + glutamate + NH3 → ADP + glutamine + Pi in the system. HMR_3890 (EC 6.3.1.2), encoded by GLUL or LGSN or ENSG00000178723.
- glutamine + H2O → glutamate + NH3 in the system. HMR_3892 (EC 3.5.1.2, 3.5.1.38), encoded by GLS or GLS2.
- AKG + alanine ⇌ glutamate + pyruvate in the system. HMR_3899 (EC 2.6.1.2), encoded by GPT or GPT2.
- glutamate → 4-aminobutyrate + CO2 in the system. HMR_4690 (EC 4.1.1.15), encoded by GAD1 or GAD2.
- 4-aminobutyrate + AKG ⇌ glutamate + succinate semialdehyde in the system. HMR_4693 (EC 2.6.1.19), encoded by ABAT.
- (S)-2-aminobutanoate + AKG ⇌ 2-oxobutyrate + glutamate in the system. HMR_6970 (EC 2.6.1.2), encoded by GPT.
- H2O + NADP+ + succinate semialdehyde → H+ + NADPH + succinate in the system. HMR_4287 (EC 1.2.1.16), encoded by LDHA.
- H2O + NAD+ + succinate semialdehyde → H+ + NADH + succinate in the system. HMR_4285 (EC 1.2.1.24, 1.2.1.16), encoded by ALDH5A1 or KIAA0319.
- glutamine + pyruvate → 2-oxoglutaramate + alanine in the system. HMR_4196 (EC 2.6.1.15, 2.6.1.63), encoded by AADAT or KYAT3 or KYAT1.
- 2-oxoglutaramate + H2O → AKG + NH3 in the system. HMR_4114 (EC 3.5.1.3), encoded by NIT2.
- 3-sulfinoalanine + AKG → 3-sulfinylpyruvic acid + glutamate in the system. HMR_3865 (EC 2.6.1.1, 2.6.1.7), encoded by GOT1 or GOT2.
- AKG + tyrosine → 4-hydroxyphenylpyruvate + glutamate in the system. HMR_6780 (EC 2.6.1.1, 2.6.1.5, 2.6.1.57), encoded by GOT1 or GOT2 or TAT or GOT2 or TAT.
- D-alanine ⇌ alanine in the system. HMR_7642, encoded by PLPBP.
- aspartate + ATP + glutamine + H2O → AMP + asparagine + glutamate + PPi in the system. HMR_3903 (EC 6.3.5.4), encoded by ASNS.
- asparagine + H2O → aspartate + NH3 in the system. HMR_3862 (EC 3.4.19.5, 3.5.1.1, 3.5.1.38), encoded by ASRGL1 or ASPG.
- aspartate + ATP + citrulline → AMP + argininosuccinate + PPi in the system. HMR_3811 (EC 6.3.4.5), encoded by ASS1.
- arginine + fumarate ⇌ argininosuccinate in the system. HMR_3813 (EC 4.3.2.1), encoded by ASL or CRCP.
- aspartate → fumarate + NH3 in the system. HMR_3831 (EC 4.3.1.1), encoded by FH.
- acetyl-CoA + aspartate → CoA + N-acetyl-L-aspartate in the system. HMR_8626, no gene assigned.
- H2O + N-acetyl-L-aspartate → acetate + aspartate in the system. HMR_8628 (EC 3.5.1.15), encoded by ASPA or ACY3.
- H2O + N-acetyl-L-asparagine ⇌ acetate + asparagine in the system. HMR_6969 (EC 3.5.1.15), encoded by ASPA or ACY3.
- CoA + N-acetyl-L-asparagine ⇌ acetyl-CoA + asparagine in the system. HMR_6968 (EC 2.3.1.1), encoded by NAGS.
- GSSG + H+ + NADPH → 2 GSH + NADP+ in the system. HMR_3870 (EC 1.8.1.7), encoded by GSR.
- 5-oxoproline + GSH ⇌ gamma-glutamylglutathione in the system. HMR_6972 (EC 2.3.2.4), encoded by GGCT or GGACT.
- 2 ATP + CO2 + H2O + NH3 → 2 ADP + carbamoyl-phosphate + Pi in the system. HMR_3873 (EC 6.3.4.16), encoded by CPS1.
- 2 ATP + H+ + HCO3- + NH3 → 2 ADP + carbamoyl-phosphate + Pi in the system. HMR_8654 (EC 6.3.4.16), encoded by CPS1.
- (S)-2-aminobutanoate + 5-oxoproline ⇌ gamma-L-glutamyl-L-alpha-aminobutyrate in the system. HMR_6971 (EC 2.3.2.4), encoded by GGCT or GGACT.
- D-aspartate + H2O + O2 → H2O2 + NH3 + OAA in the system. HMR_7641 (EC 1.4.3.1), encoded by DDO.

Genes: GLUD1, GLUD2, ASS1, ASL, CRCP, ALDH4A1, GOT1, GOT1L1, GOT2, FH, ASRGL1, ASPG, GSR, CPS1, GLUL, LGSN, ENSG00000178723, GLS, GLS2, GPT, GPT2, ASNS, NIT2, AADAT, KYAT3, KYAT1, LDHA, GAD1, GAD2, ABAT, TAT, NAGS, ASPA, ACY3, GGCT, GGACT, DDO, PLPBP, ALDH5A1, KIAA0319